Pseudomonas aeruginosa UCBPP-PA14 MUC5AC (ccomee/python-file): One carbon pool by folate
Organism: Pseudomonas aeruginosa UCBPP-PA14
3 reactions and 2 genes.

- NADH + H+ + 5-10-Methylenetetrahydrofolate => NAD + 5-Methyltetrahydrofolate in the cytosol. 5,10-methylenetetrahydrofolate reductase (NADH) (EC 1.5.1.20), encoded by metF. *JAB 07/16/14 - corrected subsystem assignment
- NADP + 5-10-Methylenetetrahydrofolate => NADPH + 5-10-Methenyltetrahydrofolate in the cytosol. Methylenetetrahydrofolate dehydrogenase (NADP) (EC 1.5.1.5), encoded by folD. *JAB 07/16/14 - corrected subsystem assignment
- H2O + 5-10-Methenyltetrahydrofolate => H+ + 10-Formyltetrahydrofolate in the cytosol. Methenyltetrahydrofolate cyclohydrolase (EC 3.5.4.9, 6.3.4.3), encoded by folD. *JAB 07/16/14 - corrected subsystem assignment